AGORA 1.03 Microbacterium paraoxydans 77MFTsu3.2: Vitamin B6 metabolism
Organism: Microbacterium paraoxydans 77MFTsu3.2
12 reactions and 11 genes.

- D-Erythrose 4-phosphate + H2O + NAD+ ⇌ 4-Phospho-D-erythronate + 2 H+ + NADH in the cytosol. Erythrose 4-phosphate dehydrogenase (EC 1.2.1.72), encoded by 1151126.3.peg.1030.
- 4-Phospho-D-erythronate + NAD+ ⇌ H+ + NADH + 2-Oxo-3-hydroxy-4-phosphobutanoate in the cytosol. Erythronate 4-phosphate (4per) dehydrogenase (EC 1.1.1.290), encoded by 1151126.3.peg.2459 or 1151126.3.peg.2665.
- L-glutamate(1-) + 2-Oxo-3-hydroxy-4-phosphobutanoate ⇌ 2-Oxoglutarate + O-Phospho-4-hydroxy-L-threonine in the cytosol. O-Phospho-4-hydroxy-L-threonine:2-oxoglutarate aminotransferase (EC 2.6.1.52), encoded by 1151126.3.peg.3142.
- H2O + O-Phospho-4-hydroxy-L-threonine → 4-Hydroxy-L-threonine + phosphate in the cytosol. 4-Hydroxy-L-threonine synthase (EC 4.2.3, 4.2.3.1), encoded by g.29982.CDS.3303.
- 1-deoxy-D-xylulose 5-phosphate + NAD+ + O-Phospho-4-hydroxy-L-threonine → CO2 + 2 H2O + H+ + NADH + Pyridoxine 5-phosphate + phosphate in the cytosol. Pyridoxine 5-phosphate synthase, no gene assigned.
- O2 + Pyridoxine 5-phosphate → Hydrogen peroxide + Pyridoxal 5-phosphate in the cytosol. Pyridoxine 5-Phosphate Oxidase, encoded by g.29982.CDS.2866.
- NAD+ + Pyridoxine 5-phosphate → H+ + NADH + Pyridoxal 5-phosphate in the cytosol. pyridoxine 5-phosphate oxidase (anaerboic, encoded by 1151126.3.peg.2526.
- Glyceraldehyde 3-phosphate + L-glutamine + D-ribulose 5-phosphate(2-) → L-glutamate(1-) + 3 H2O + H+ + phosphate + Pyridoxal 5-phosphate in the cytosol. Pyridoxine biosynthesis glutamine amidotransferase, encoded by 1151126.3.peg.1246.
- ATP + Pyridoxamine → ADP + H+ + Pyridoxamine 5-phosphate in the cytosol. Pyridoxamine Kinase (EC 2.7.1.35), encoded by g.29982.CDS.1504 or g.29982.CDS.3354.
- H2O + O2 + Pyridoxamine 5-phosphate → Hydrogen peroxide + Ammonium + Pyridoxal 5-phosphate in the cytosol. Pyridoxamine 5-Phosphate Oxidase, encoded by 1151126.3.peg.2526.
- ATP + Pyridoxal → ADP + H+ + Pyridoxal 5-phosphate in the cytosol. Pyridoxal Kinase (EC 2.7.1.35), encoded by 1151126.3.peg.1243.
- ATP + Pyridoxine → ADP + H+ + Pyridoxine 5-phosphate in the cytosol. Pyridoxine Kinase (EC 2.7.1.35), encoded by g.29982.CDS.1504 or g.29982.CDS.3354.

Genes: g.29982.CDS.3303, 1151126.3.peg.1030, 1151126.3.peg.3142, g.29982.CDS.2866, 1151126.3.peg.2526, 1151126.3.peg.2459, 1151126.3.peg.2665, 1151126.3.peg.1246, g.29982.CDS.1504, g.29982.CDS.3354, 1151126.3.peg.1243